AGORA2 Escherichia coli O104 H4 str 2009EL 2050: Phenylpropanoid biosynthesis
Organism: Escherichia coli O104 H4 str 2009EL 2050
4 reactions and 2 genes.

reaction | equation | compartment | EC | gene rule | PMID
Coniferyl aldehyde:NADP oxidoreductase | Coniferaldehyde + H2O + NADP+ <-> Ferulate + 2 H+ + NADPH | cytosol | - | O3M_RS15120 or WP_000173200.1 | -
Coniferyl aldehyde:NAD oxidoreductase | Coniferaldehyde + H2O + NAD+ <-> Ferulate + 2 H+ + NADH | cytosol | - | WP_000173200.1 or O3M_RS15120 | -
sinapoyl aldehyde:NADP oxidoreductase | H2O + NADP+ + Sinapaldehyde <-> 2 H+ + NADPH + Sinapate | cytosol | - | WP_000173200.1 or O3M_RS15120 | -
sinapoyl aldehyde:NAD oxidoreductase | H2O + NAD+ + Sinapaldehyde <-> 2 H+ + NADH + Sinapate | cytosol | - | WP_000173200.1 or O3M_RS15120 | -